MetaCyc:stachyose degradation in an organism or community that the file does not name
Subsystem of Model Exported from COBRA Toolbox (emilpaulitz/PCM), a genome-scale metabolic model of an organism or community that the file does not name. It holds 10 reactions and 2 genes.

1. UTP:alpha-D-galactose-1-phosphate uridylyltransferase
   Uridine triphosphate + alpha-D-Galactose 1-phosphate → Diphosphate, Pyrophosphate + UDP-alpha-D-galactose + H+, proton  (chloroplast)
   Note: Evidence and GPR from Uniprot or BRENDA

2. UTP:alpha-D-galactose-1-phosphate uridylyltransferase (reversible)
   Diphosphate, Pyrophosphate + UDP-alpha-D-galactose + H+, proton → Uridine triphosphate + alpha-D-Galactose 1-phosphate  (chloroplast)
   Note: Evidence and GPR from Uniprot or BRENDA

3. UDPG pyrophosphorylase, EC 2.7.7.9
   Uridine triphosphate + H+, proton + Glucose 1-phosphate → Diphosphate, Pyrophosphate + UDP-Glucose  (chloroplast)
   Genes: ATAre_2_3G51170
   KEGG R00289

4. UDPG pyrophosphorylase (reversible), EC 2.7.7.9
   Diphosphate, Pyrophosphate + UDP-Glucose → Uridine triphosphate + H+, proton + Glucose 1-phosphate  (chloroplast)
   Genes: ATAre_2_3G51170
   KEGG R00289

5. UDP-glucose:alpha-D-galactose-1-phosphate uridylyltransferase (reversible)
   UDP-alpha-D-galactose + 2 H+, proton + Glucose 1-phosphate → UDP-Glucose + alpha-D-Galactose 1-phosphate  (chloroplast)
   Note: Evidence and GPR from Uniprot or BRENDA

6. UDP-glucose:alpha-D-galactose-1-phosphate uridylyltransferase
   UDP-Glucose + alpha-D-Galactose 1-phosphate → UDP-alpha-D-galactose + 2 H+, proton + Glucose 1-phosphate  (chloroplast)
   Note: Evidence and GPR from Uniprot or BRENDA

7. UDPG epimerase (reversible), EC 5.1.3.2
   UDP-alpha-D-galactose → UDP-Glucose  (chloroplast)
   Genes: ATAre_2_2G37860
   KEGG R00291

8. UDPG epimerase, EC 5.1.3.2
   UDP-Glucose → UDP-alpha-D-galactose  (chloroplast)
   Genes: ATAre_2_2G37860
   KEGG R00291

9. ATP:alpha-D-galactose 1-phosphotransferase
   Adenosine 5-triphosphate + H+, proton + alpha-D-Galactose → Adenosine 5-diphosphate + alpha-D-Galactose 1-phosphate  (chloroplast)
   Note: Evidence and GPR from Uniprot or BRENDA

10. ATP:alpha-D-galactose 1-phosphotransferase (reversible)
   Adenosine 5-diphosphate + alpha-D-Galactose 1-phosphate → Adenosine 5-triphosphate + H+, proton + alpha-D-Galactose  (chloroplast)
   Note: Evidence and GPR from Uniprot or BRENDA